One subsystem of NausubeliERTm2 (maureencarey/paradigm), a genome-scale metabolic model of an organism or community that the file does not name: 6 reactions and 8 genes.
The model file names no subsystems; reactions are grouped by the subsystem or pathway that their identifiers have in BiGG, VMH, KEGG or MetaCyc, so a group may be only a fragment of its pathway.

reaction | equation | compartment | EC | gene rule | PMID
Thioredoxin reductase (NADPH) | H+ + NADPH + Oxidized thioredoxin => NADP+ + Reduced thioredoxin | cytosol | 1.6.4.5, 1.8.1.9 | NERG_00789-t26_1-p1 or NERG_00794-t26_1-p1 | -
Glycerol-3-phosphate dehydrogenase (menaquinone-8) | Glycerol 3-phosphate + Menaquinone 8 => Dihydroxyacetone phosphate + Menaquinol 8 | cytosol | - | NERG_00810-t26_1-p1 | -
Glycerol-3-phosphate dehydrogenase (ubiquinone-8) | Glycerol 3-phosphate + Ubiquinone-8 => Dihydroxyacetone phosphate + Ubiquinol-8 | cytosol | - | NERG_00810-t26_1-p1 | -
Calcium transport via ABC system | ATP [cytosol] + Calcium [extracellular space] + H2O [cytosol] => ADP [cytosol] + Calcium [cytosol] + H+ [cytosol] + Phosphate [cytosol] | several | 3.6.3.8 | NERG_00324-t26_1-p1 or NERG_02045-t26_1-p1 | -
Glycerol-3-phosphate dehydrogenase (demethylmenaquinone-8) | 2-Demethylmenaquinone 8 + Glycerol 3-phosphate => 2-Demethylmenaquinol 8 + Dihydroxyacetone phosphate | cytosol | 1.1.99.5 | NERG_00810-t26_1-p1 | -
ATP synthase (four protons for one ATP) | ADP [cytosol] + 4 H+ [extracellular space] + Phosphate [cytosol] => ATP [cytosol] + H2O [cytosol] + 3 H+ [cytosol] | several | 3.6.3.14 | (NERG_00783-t26_1-p1 and NERG_01588-t26_1-p1 and NERG_02327-t26_1-p1) or (NERG_00783-t26_1-p1 and NERG_02327-t26_1-p1) or NERG_00783-t26_1-p1 or NERG_01588-t26_1-p1 | -

Subsystem: Oxidative Phosphorylation